Biotin metabolism in Zunongwangia profunda (strain DSM 18752 / CCTCC AB 206139 / SM-A87)
Subsystem of Path2Models BMID000000141111, a genome-scale metabolic model of Zunongwangia profunda (strain DSM 18752 / CCTCC AB 206139 / SM-A87). It holds 15 reactions and 11 genes.
The model assigns no subsystems; reactions are grouped by the KEGG pathway of their KEGG reaction, so a group may be only a fragment of its pathway. Arrows are two-way because the pipeline did not curate directions.

- H(+) + AMP + Holo-[carboxylase] ⇌ biotinyl-5'-AMP + Apo-[carboxylase] in the intracellular. Biotinyl-5'-AMP:apo-[carboxylase] ligase (AMP-forming) (EC 6.3.4.10, 6.3.4.11, 6.3.4.15, 6.3.4.9), encoded by ZPR_RS03895.
- H(+) + ATP + biotin ⇌ diphosphate(3-) + biotinyl-5'-AMP in the intracellular. biotin:CoA ligase (AMP-forming) (EC 6.2.1.11, 6.3.4.10, 6.3.4.11, 6.3.4.15, 6.3.4.9), encoded by ZPR_RS03895.
- 2 H(+) + dethiobiotin(1-) + 2 S-adenosyl-L-methionine + 2 e(-) + a sulfur acceptor ⇌ biotin + 2 5'-deoxyadenosine + 2 L-methionine zwitterion in the intracellular. dethiobiotin:sulfur sulfurtransferase (EC 2.8.1.6), encoded by bioB.
- 3 H(+) + dethiobiotin(1-) + ADP + phosphate ⇌ 7,8-diaminononanoate cation + CO(2) + ATP in the intracellular. 7,8-Diaminononanoate:carbon-dioxide cyclo-ligase (EC 6.3.3.3), encoded by bioD.
- H(+) + L-alanine zwitterion + pimeloyl-CoA(5-) ⇌ 8-amino-7-oxononanoic acid zwitterion + CoA + CO(2) in the intracellular. 6-Carboxyhexanoyl-CoA:L-alanine C-carboxyhexanoyltransferase (decarboxylating) (EC 2.3.1.47), encoded by ZPR_RS21325.
- 8-amino-7-oxononanoic acid zwitterion + S-adenosyl-L-methionine ⇌ 7,8-diaminononanoate cation + S-adenosyl-4-methylthio-2-oxobutanoate in the intracellular. S-Adenosyl-L-methionine:8-amino-7-oxononanoate aminotransferase (EC 2.6.1.62), encoded by bioA.
- 8-amino-7-oxononanoic acid zwitterion + CO(2) + holo-[acyl-carrier protein] ⇌ Pimelyl-[acyl-carrier protein] + L-alanine zwitterion in the intracellular. RXN-11484.c (EC 2.3.1.47), encoded by ZPR_RS21325.
- CO(2) + holo-[acyl-carrier protein] + 3-Ketopimeloyl-[acp] methyl ester ⇌ carboxyacetyl-[acyl-carrier protein] + Glutaryl-[acp] methyl ester in the intracellular. glutaryl-[acp]-methyl-ester:malonyl-[acyl-carrier protein] C-acyltransferase (decarboxylating) (EC 2.3.1.179, 2.3.1.41), encoded by ZPR_RS13150 or fabF.
- H(+) + NADPH + Enoylglutaryl-[acp] methyl ester ⇌ NADP(+) + Glutaryl-[acp] methyl ester in the intracellular. glutaryl-[acp]-methyl-ester:NADP+ oxidoreductase (EC 1.3.1.10), encoded by ZPR_RS15370.
- H(+) + NADPH + 3-Ketoglutaryl-[acp] methyl ester ⇌ NADP(+) + 3-Hydroxyglutaryl-[acp] methyl ester in the intracellular. 3-hydroxyglutaryl-[acp]-methyl-ester:NADP+ oxidoreductase (EC 1.1.1.100), encoded by fabG or fabG or ZPR_RS20625.
- H2O + Enoylglutaryl-[acp] methyl ester ⇌ 3-Hydroxyglutaryl-[acp] methyl ester in the intracellular. 3-hydroxyglutaryl-[acp]-methyl-ester hydro-lyase (EC 4.2.1.59), encoded by ZPR_RS13115.
- H(+) + NADPH + 3-Ketopimeloyl-[acp] methyl ester ⇌ NADP(+) + 3-Hydroxypimeloyl-[acp] methyl ester in the intracellular. 3-hydroxypimeloyl-[acp]-methyl-ester:NADP+ oxidoreductase (EC 1.1.1.100), encoded by fabG or fabG or ZPR_RS20625.
- H2O + Enoylpimeloyl-[acp] methyl ester ⇌ 3-Hydroxypimeloyl-[acp] methyl ester in the intracellular. 3-hydroxypimeloyl-[acp]-methyl-ester hydro-lyase (EC 4.2.1.59), encoded by ZPR_RS13115.
- H(+) + NADPH + Enoylpimeloyl-[acp] methyl ester ⇌ Pimelyl-[acyl-carrier protein] methyl ester + NADP(+) in the intracellular. pimelyl-[acyl-carrier protein]-methyl-ester:NADP+ oxidoreductase (EC 1.3.1.10), encoded by ZPR_RS15370.
- CO(2) + holo-[acyl-carrier protein] + 3-Ketoglutaryl-[acp] methyl ester ⇌ carboxyacetyl-[acyl-carrier protein] + Malonyl-[acp] methyl ester in the intracellular. malonyl-[acyl-carrier protein]-methyl-ester:malonyl-[acyl-carrier protein] C-acyltransferase (EC 2.3.1.179, 2.3.1.41), encoded by ZPR_RS13150 or fabF.

Genes: ZPR_RS03895, bioB, bioD, bioA, ZPR_RS21325, fabG, ZPR_RS20625, ZPR_RS13115, ZPR_RS15370, ZPR_RS13150, fabF